blankName (saracardoso/Metabolic_Models): Artificial reactions
Organism: Homo sapiens
9 reactions.

1. MAR09725
   NADP+ [cytosol] + NADPH [nucleus] → NADP+ [nucleus] + NADPH [cytosol] Closed in the default model.

2. MAR00035
   (1aalpha,2beta,3alpha,11calpha)-1a,2,3,11c-tetrahydro-6,11-dimethylbenzo[6,7]phenanthro[3,4-b]oxirene-2,3-diol [cytosol] + (1R)-hydroxy-(2R)-glutathionyl-1,2-dihydronaphthalene [cytosol] + (1S)-hydroxy-(2S)-glutathionyl-1,2-dihydronaphthalene [cytosol] + 1,2-dihydroxy-3,4-epoxy-1,2,3,4-tetrahydronaphthalene [cytosol] + 1,2-naphthoquinone [cytosol] + 1,4-naphthoquinone [cytosol] + 1-naphthylamine [cytosol] + 1-nitro-5,6-dihydroxy-dihydronaphthalene [cytosol] + 1-nitro-5-glutathionyl-6-hydroxy-5,6-dihydronaphthalene [cytosol] + 1-nitro-5-hydroxy-6-glutathionyl-5,6-dihydronaphthalene [cytosol] + 1-nitro-7-glutathionyl-8-hydroxy-7,8-dihydronaphthalene [cytosol] + 1-nitro-7-hydroxy-8-glutathionyl-7,8-dihydronaphthalene [cytosol] + 2,2-dichloro-1,1-ethanediol [cytosol] + 2,3-dihydro-2-S-glutathionyl-3-hydroxy bromobenzene [cytosol] + 2-bromophenol [cytosol] + 3,4-dihydro-3-hydroxy-4-S-glutathionyl bromobenzene [cytosol] + 3-succinoylpyridine [cytosol] + 4-(methylnitrosamino)-1-(1-oxido-3-pyridinyl)-1-butanone [cytosol] + 4-(methylnitrosamino)-1-(3-pyridyl)-1-butanol glucuronide [cytosol] + 4-(methylnitrosamino)-1-(3-pyridyl-N-oxide)-1-butanol [cytosol] + 4,5-dihydro-4-hydroxy-5-S-glutathionyl-benzo[a]pyrene [cytosol] + 4-bromo-3,5-cyclohexadiene-1,2-dione [cytosol] + 6-[2,3-dihydroxy-1-(hydroxymethyl)propyl]-1,2-dihydro-7-hydroxy-9-methoxy-cyclopenta[c][1]benzopyran-3,4-dione [cytosol] + 7,8-dihydro-7-hydroxy-8-S-glutathionyl-benzo[a]pyrene [cytosol] + 7-hydroxymethyl-12-methylbenz[a]anthracene sulfate [cytosol] + 9-hydroxybenzo[a]pyrene-4,5-oxide [cytosol] + aflatoxin B1-endo-8,9-epoxide [cytosol] + aflatoxin B1-exo-8,9-epoxide-GSH [cytosol] + aflatoxin M1-8,9-epoxide [cytosol] + aflatoxin Q1 [cytosol] + benzo[a]pyrene-7,8-dihydrodiol-9,10-oxide [cytosol] + dichloroacetate [cytosol] + gamma-hydroxy-3-pyridinebutanoate [cytosol] + 2 hydrobromic acid [cytosol] + hydrochloride [cytosol] + nitrogen [cytosol] + NNAL-N-glucuronide [cytosol] + N-nitrosomethanamine [cytosol] + S-(1,2-dichlorovinyl)glutathione [cytosol] + S-(2,2-dichloro-1-hydroxy)ethyl glutathione [cytosol] + S-(2-hydroxyethyl)glutathione [cytosol] + trans-5,6-dihydro-5,6-dihydroxy-7,12-dimethylbenz[a]anthracene [cytosol] + trichloroethanol glucuronide [cytosol] → xenobiotics [extracellular]

3. MAR00036
   (11R)-HPETE [cytosol] + (13E)-11alpha-hydroxy-9,15-dioxoprost-13-enoate [cytosol] + (13E)-tetranor-16-carboxy-LTE4 [peroxisome] + (18R)-hydroxy-(5Z,8Z,11Z,14Z,16E)-eicosapentaenoic acid [cytosol] + 10,11-dihydro-12R-hydroxy-LTC4 [cytosol] + 10,11-dihydro-12R-hydroxy-LTC4 [mitochondria] + 10,11-dihydro-12R-hydroxy-LTC4 [peroxisome] + 10-HETE [cytosol] + 10-HETE [endoplasmic reticulum] + 10-hydroxy-octadec-(12Z)-enoate-9-beta-D-glucuronide [cytosol] + 10-hydroxy-octadec-(12Z)-enoate-9-beta-D-glucuronide [endoplasmic reticulum] + 11,12,15-THETA [cytosol] + 11,12-DHET [cytosol] + 11,12-dihydroxy-(5E,7E,9E,14Z)-eicosatetraenoate [cytosol] + 11,14,15-THETA [cytosol] + 11,15-cyclo-8,12,14-trihydroxy-(5Z,9E)-eicosadienoic acid [cytosol] + 11beta-hydroxyandrost-4-ene-3,17-dione [cytosol] + 11beta-hydroxyandrost-4-ene-3,17-dione [mitochondria] + 11beta-hydroxyandrost-4-ene-3,17-dione [endoplasmic reticulum] + 11-dehydro-thromboxane B2 [cytosol] + 11-HETE [cytosol] + 11-HpODE [cytosol] + 11-trans-LTE4 [cytosol] + 12(R)-HPETE [cytosol] + 12(S)-HHT [cytosol] + 12,20-diHETE [cytosol] + 12,20-diHETE [endoplasmic reticulum] + 12,20-dioxo-LTB4 [cytosol] + 12-epi-LTB4 [cytosol] + 12-hetre [cytosol] + 12-hydroperoxyeicosatetraenoate-glyceryl-ester [cytosol] + 12-hydroxy-13-O-D-glucuronoside-octadec-(9Z)-enoate [cytosol] + 12-hydroxy-13-O-D-glucuronoside-octadec-(9Z)-enoate [endoplasmic reticulum] + 12-hydroxy-arachidonate [endoplasmic reticulum] + 12-O-D-glucuronoside-13-hydroxyoctadec-(9Z)-enoate [cytosol] + 12-O-D-glucuronoside-13-hydroxyoctadec-(9Z)-enoate [endoplasmic reticulum] + 12-oxo-10,11-dihydro-20-COOH-LTB4 [cytosol] + 12-oxo-10,11-dihydro-20-COOH-LTB4 [endoplasmic reticulum] + 12-oxo-c-LTB3 [endoplasmic reticulum] + 12-oxoETE [cytosol] + 13(S)-HODE [cytosol] + 13,14-dihydro-15-keto-PGD2 [cytosol] + 13,14-dihydro-lipoxin A4 [cytosol] + 13-cis-retinoyl-beta-D-glucuronide [endoplasmic reticulum] + 13-HETE [cytosol] + 14,15-DHET [cytosol] + 14,15-EET [endoplasmic reticulum] + 15(S)-HEPE [cytosol] + 15(S)-HETrE [cytosol] + 15-deoxy-delta-12,14-PGD2 [cytosol] + 15-deoxy-delta-12,14-PGJ2 [cytosol] + 15-deoxy-PGD2 [cytosol] + 15-epi-lipoxin A4 [cytosol] + 15-epi-lipoxin A4 [peroxisome] + 15-epi-lipoxin A4 [endoplasmic reticulum] + 15-epi-lipoxin A5 [cytosol] + 15-epi-lipoxin A5 [peroxisome] + 15-epi-lipoxin A5 [endoplasmic reticulum] + 15-epi-lipoxin B4 [cytosol] + 15-epi-lipoxin B4 [peroxisome] + 15-epi-lipoxin B4 [endoplasmic reticulum] + 15-epi-lipoxin B5 [cytosol] + 15-epi-lipoxin B5 [peroxisome] + 15-epi-lipoxin B5 [endoplasmic reticulum] + 15-keto-prostaglandin F2alpha [cytosol] + 15-oxo-prostaglandin E2-glyceryl ester [cytosol] + 16(R)-HETE [cytosol] + 16,18-oxo-18-CoA-dinor-LTE4 [peroxisome] + 17-HETE [cytosol] + 18-COOH-LTB4 [mitochondria] + 18-COOH-LTE4 [peroxisome] + 18-HETE [cytosol] + 18-hydroxy-arachidonate [endoplasmic reticulum] + 19(S)-HETE [cytosol] + 20-hydroxy-5S-HETE [cytosol] + 20-hydroxy-LTB5 [cytosol] + 20-hydroxy-LTB5 [endoplasmic reticulum] + 20-OH-hepoxilin A3 [cytosol] + 20-OH-hepoxilin A3 [endoplasmic reticulum] + 20-trihydroxy-LTB4 [cytosol] + 3(S),10(R)-OH-octadeca-6-trans-4,12-cis-trienoate [mitochondria] + 3(S),10(R)-OH-octadeca-6-trans-4,12-cis-trienoate [peroxisome] + 5(S),6(S)-epoxy-15(R)-HEPE [nucleus] + 5(S)-HEPE [peroxisome] + 5(S)-HpEPE [nucleus] + 5,12,18R-TriHEPE [cytosol] + 5,12,20-TriHETE [cytosol] + 5,12-dihydroxy-(6E)-LTB5 [cytosol] + 5,15-DiHETE [cytosol] + 5,6-DHET [cytosol] + 5,6-EET [endoplasmic reticulum] + 5,6-epoxy-(8Z)-tetradecenoic acid [cytosol] + 5-oxo-12(R)-hydroxy-eicosa-(8E,10E,14Z)-trienoyl-CoA [cytosol] + 5-oxo-12(R)-hydroxy-eicosa-(8E,10E,14Z)-trienoyl-CoA [endoplasmic reticulum] + 5-oxo-12(S)-hydroxy-eicosa-(8E,10E,14Z)-trienoyl-CoA [cytosol] + 5-oxo-12(S)-hydroxy-eicosa-(8E,10E,14Z)-trienoyl-CoA [endoplasmic reticulum] + 6,7-dihydro-12-epi-LTB4 [cytosol] + 6,7-dihydro-12-epi-LTB4 [mitochondria] + 6,7-dihydro-12-epi-LTB4 [peroxisome] + 6,7-dihydro-LTB4 [cytosol] + 6,7-dihydro-LTB4 [mitochondria] + 6,7-dihydro-LTB4 [peroxisome] + 6,7-dihydro-LTB4 [endoplasmic reticulum] + 6-oxo-prostaglandin E1 [cytosol] + 6-oxo-prostaglandin F1alpha [endoplasmic reticulum] + 6-trans-12-epi-LTB4 [cytosol] + 6-trans-12-epi-LTB4 [mitochondria] + 6-trans-12-epi-LTB4 [peroxisome] + 6-trans-LTB4 [cytosol] + 6-trans-LTB4 [mitochondria] + 6-trans-LTB4 [peroxisome] + 7-HETE [cytosol] + 8(S)-HETE [cytosol] + 8,9-DHET [cytosol] + 8,9-EET [endoplasmic reticulum] + 8,9-epoxy-(5Z)-tetradecenoic acid [cytosol] + 8-HETE [cytosol] + 9-HETE [cytosol] + hepoxilin A3-c [cytosol] + hepoxilin A3-c [peroxisome] + leukotriene D5 [cytosol] + lipoxin A4 [nucleus] + lipoxin A4 [peroxisome] + lipoxin A4 [endoplasmic reticulum] + lipoxin B4 [peroxisome] + lipoxin B4 [endoplasmic reticulum] + malonic-dialdehyde [cytosol] + N-acetyl-LTE4 [cytosol] + N-acetyl-LTE4 [nucleus] + omega-carboxy-trinor-LTB4 [mitochondria] + omega-carboxy-trinor-LTB4 [peroxisome] + prostaglandin E2 [endoplasmic reticulum] + prostaglandin E3 [nucleus] + prostaglandin H1 [endoplasmic reticulum] + prostaglandin J2 [endoplasmic reticulum] + prostaglandin-PGB2-glyceryl ester [cytosol] + prostaglandin-PGE2-1-glyceryl ester [cytosol] + prostaglandin-PGE2-3-glyceryl ester [cytosol] + S-(11-hydroxy-9-deoxy-delta12-PGD2)-glutathione [cytosol] + S-(11-OH-9-deoxy-delta9,12-PGD2)-glutathione [cytosol] + S-(PGA1)-glutathione [cytosol] + S-(PGA2)-glutathione [cytosol] + S-(PGJ2)-glutathione [cytosol] + trioxilin A3 [cytosol] + trioxilin A3 [peroxisome] + trioxilin A3 [endoplasmic reticulum] + trioxilin B3 [cytosol] → arachidonate derivatives [extracellular]

4. MAR00037
   16alpha-hydroxyestrone [cytosol] + 16alpha-hydroxyestrone [endoplasmic reticulum] + 19-hydroxytestosterone [endoplasmic reticulum] + 21-hydroxyallopregnanolone [cytosol] + 27alpha-hydroxy-7-dehydrocholesterol [cytosol] + 2-hydroxy-17beta-estradiol-1-S-glutathione [cytosol] + 2-hydroxy-17beta-estradiol-1-S-glutathione [mitochondria] + 2-hydroxy-17beta-estradiol-1-S-glutathione [peroxisome] + 2-hydroxy-17beta-estradiol-1-S-glutathione [endoplasmic reticulum] + 2-hydroxy-17beta-estradiol-4-S-glutathione [cytosol] + 2-hydroxy-17beta-estradiol-4-S-glutathione [mitochondria] + 2-hydroxy-17beta-estradiol-4-S-glutathione [peroxisome] + 2-hydroxy-17beta-estradiol-4-S-glutathione [endoplasmic reticulum] + 2-hydroxy-3-methoxy-17beta-estradiol [cytosol] + 2-hydroxy-3-methoxyestrone [cytosol] + 2-hydroxyestradiol-17beta [lysosome] + 2-hydroxyestradiol-17beta [endoplasmic reticulum] + 2-hydroxyestrone-1-S-glutathione [cytosol] + 2-hydroxyestrone-1-S-glutathione [mitochondria] + 2-hydroxyestrone-1-S-glutathione [peroxisome] + 2-hydroxyestrone-1-S-glutathione [endoplasmic reticulum] + 2-hydroxyestrone-4-S-glutathione [cytosol] + 2-hydroxyestrone-4-S-glutathione [mitochondria] + 2-hydroxyestrone-4-S-glutathione [peroxisome] + 2-hydroxyestrone-4-S-glutathione [endoplasmic reticulum] + 2-methoxyestradiol-17beta [cytosol] + 2-methoxyestrone [cytosol] + 2-methoxyestrone [endoplasmic reticulum] + 3alpha,7alpha,12alpha,25-tetrahydroxy-5beta-cholestane-24-one [endoplasmic reticulum] + 3alpha-hydroxy-5alpha-pregnan-20-one [cytosol] + 3-monoiodo-L-thyronine [endoplasmic reticulum] + 3-O-methyldopa [cytosol] + 4-(2-amino-3-hydroxyphenyl)-4-oxobutanoic acid-O-glucoside [cytosol] + 4-(methylnitrosamino)-1-(1-oxido-3-pyridinyl)-1-butanone [cytosol] + 4,6,7-trihydroxy-1,2,3,4-tetrahydroisoquinoline [cytosol] + 4,6-dihydroxyquinoline [cytosol] + 4,8-dihydroxyquinoline [cytosol] + 4-hydroxy-17beta-estradiol-2-S-glutathione [cytosol] + 4-hydroxy-17beta-estradiol-2-S-glutathione [mitochondria] + 4-hydroxy-17beta-estradiol-2-S-glutathione [peroxisome] + 4-hydroxy-17beta-estradiol-2-S-glutathione [endoplasmic reticulum] + 4-hydroxy-2-nonenal [cytosol] + 4-hydroxyestrone-2-S-glutathione [cytosol] + 4-hydroxyestrone-2-S-glutathione [mitochondria] + 4-hydroxyestrone-2-S-glutathione [peroxisome] + 4-hydroxyestrone-2-S-glutathione [endoplasmic reticulum] + 4-methoxy-17beta-estradiol [cytosol] + 4-methoxyestrone [cytosol] + estrone-2,3-semiquinone [endoplasmic reticulum] + estrone-3,4-semiquinone [endoplasmic reticulum] + methaneselenol [cytosol] → steroids [extracellular] Closed in the default model.

5. Protein pool for biomass reaction
   0.0721 glycyl-tRNA(gly) + 0.0801 L-alanyl-tRNA(ala) + 0.0512 L-arginyl-tRNA(arg) + 0.0375 L-asparaginyl-tRNA(asn) + 0.0556 L-aspartyl-tRNA(asp) + 0.0183 L-cysteinyl-tRNA(cys) + 0.0428 L-glutaminyl-tRNA(gln) + 0.0783 L-glutamyl-tRNA(glu) + 0.0228 L-histidyl-tRNA(his) + 0.0442 L-isoleucyl-tRNA(ile) + 0.0911 L-leucyl-tRNA(leu) + 0.0719 L-lysyl-tRNA(lys) + 0.0222 L-methionyl-tRNA(met) + 0.0368 L-phenylalanyl-tRNA(phe) + 0.051 L-prolyl-tRNA(pro) + 0.0661 L-seryl-tRNA(ser) + 0.0535 L-threonyl-tRNA(thr) + 0.0098 L-tryptophanyl-tRNA(trp) + 0.0281 L-tyrosyl-tRNA(tyr) + 0.0667 L-valyl-tRNA(val) → 0.0801 tRNA(ala) + 0.0512 tRNA(arg) + 0.0375 tRNA(asn) + 0.0556 tRNA(asp) + 0.0183 tRNA(cys) + 0.0428 tRNA(gln) + 0.0783 tRNA(glu) + 0.0721 tRNA(gly) + 0.0228 tRNA(his) + 0.0442 tRNA(ile) + 0.0911 tRNA(leu) + 0.0719 tRNA(lys) + 0.0222 tRNA(met) + 0.0368 tRNA(phe) + 0.051 tRNA(pro) + 0.0661 tRNA(ser) + 0.0535 tRNA(thr) + 0.0098 tRNA(trp) + 0.0281 tRNA(tyr) + 0.0667 tRNA(val) + protein pool biomass  (cytosol)

6. Generic human cell biomass reaction
   45 ATP [cytosol] + 0.0267 DNA [nucleus] + 45 H2O [cytosol] + 0.1124 RNA [cytosol] + 0.4062 glycogen [cytosol] + 0.0012 cofactor pool biomass [cytosol] + 5.3375 protein pool biomass [cytosol] + 0.2212 lipid pool biomass [cytosol] + 0.4835 metabolite pool biomass [cytosol] → 45 H+ [cytosol] + 45 Pi [cytosol] + biomass [cytosol]

7. Lipid pool for biomass reaction
   0.1155 cholesterol + 0.0115 cholesterol-ester pool + 0.0205 CL pool + 0.5029 PC-LD pool + 0.1905 PE-LD pool + 0.0692 PI pool + 0.019 PS-LD pool + 0.0613 SM pool + 0.0096 PG-CL pool → lipid pool biomass  (cytosol)

8. Small metabolite pool for biomass reaction
   0.0043 (S)-dihydroorotate + 0.0014 2,3-bisphospho-D-glycerate + 0.0022 3-phospho-D-glycerate + 0.0025 3-phosphoserine + 0.0002 acetyl-CoA + 0.0033 ADP + 0.0046 AKG + 0.0404 alanine + 0.0002 AMP + 0.0015 arginine + 0.0012 asparagine + 0.0865 aspartate + 0.0271 ATP + 0.0034 citrate + 0.0234 CoA + 0.0052 CTP + 0.0005 cysteine + 0.0001 dAMP + 0.0002 dCMP + 0.0094 DHAP + 0.0088 fructose-1,6-bisphosphate + 0.0006 fructose-6-phosphate + 0.0028 fumarate + 0.0008 GAP + 0.0002 GDP + 0.0039 glucose-6-phosphate + 0.3694 glutamate + 0.0998 glutamine + 0.0215 glycine + 0.0001 GMP + 0.0179 GSH + 0.0001 GSSG + 0.0039 GTP + 0.0024 histidine + 0.0002 isocitrate + 0.0102 isoleucine + 0.0102 leucine + 0.0029 lysine + 0.0081 malate + 0.0037 methionine + 0.0029 NAD+ + 0.0004 NADH + 0.0002 NADP+ + 0.0004 NADPH + 0.0049 phenylalanine + 0.0102 phenylpyruvate + 0.0071 proline + 0.034 pyruvate + 0.0002 ribose-5-phosphate + 0.0282 serine + 0.0388 threonine + 0.001 tryptophan + 0.0054 tyrosine + 0.0008 UDP + 0.0088 UDP-glucose + 0.0006 UDP-glucuronate + 0.052 UDP-N-acetylglucosamine + 0.0102 UTP + 0.0088 valine → metabolite pool biomass  (cytosol)

9. Cofactors and vitamins pool for biomass reaction
   0.0345 11-cis-retinol [cytosol] + 0.0172 18-hydroxy-all-trans-retinoate [cytosol] + 0.0172 18-hydroxy-all-trans-retinoate [endoplasmic reticulum] + 0.0172 24-oxo-1alpha,23,25-trihydroxyvitamin D3 [cytosol] + 0.0172 24-oxo-1alpha,23,25-trihydroxyvitamin D3 [mitochondria] + 0.0172 25-hydroxyvitamin D3-26,23-lactone [cytosol] + 0.0172 25-hydroxyvitamin D3-26,23-lactone [mitochondria] + 0.0345 3-carboxy-alpha-chromanol [cytosol] + 0.0172 4-hydroxyvitamin A1 [cytosol] + 0.0172 4-hydroxyvitamin A1 [endoplasmic reticulum] + 0.0172 4-OH-13-cis-retinal [cytosol] + 0.0172 4-OH-13-cis-retinal [endoplasmic reticulum] + 0.0172 4-OH-retinal [cytosol] + 0.0172 4-OH-retinal [endoplasmic reticulum] + 0.0345 4-oxo-13-cis-retinoate [endoplasmic reticulum] + 0.0172 4-oxo-9-cis-retinal [cytosol] + 0.0172 4-oxo-9-cis-retinal [endoplasmic reticulum] + 0.0172 4-oxo-9-cis-retinoyl-beta-glucuronide [cytosol] + 0.0172 4-oxo-9-cis-retinoyl-beta-glucuronide [endoplasmic reticulum] + 0.0172 4-oxo-all-trans-retinoate [cytosol] + 0.0172 4-oxo-all-trans-retinoate [endoplasmic reticulum] + 0.0345 4-oxoretinol [cytosol] + 0.0345 5,8-epoxy-13-cis-retinoate [cytosol] + 0.0345 9-cis-retinol [cytosol] + 0.0345 biotin [cytosol] + 0.0345 cobamide-coenzyme [mitochondria] + 0.0345 FADH2 [cytosol] + 0.0345 gamma-CEHC-glucuronide [cytosol] + 0.0345 heme [mitochondria] + 0.0345 L-carnitine [cytosol] + 0.0345 lipoic acid [cytosol] + 0.0345 N-retinylidene-N-retinylethanolamine [cytosol] + 0.0345 pyridoxal-phosphate [cytosol] + 0.0345 riboflavin [cytosol] + 0.0345 tetrahydrobiopterin [cytosol] + 0.0345 THF [cytosol] + 0.0345 thiamin-PP [cytosol] + 0.0345 ubiquinol [mitochondria] → cofactor pool biomass [cytosol]